A KEGG organism pathway
Organism: Corynebacterium tuberculostearicum (Prokaryotes > Bacteria > Actinomycetota > Corynebacterium)
Projected from a reference pathway through KEGG orthologs, so not all of it need apply to this organism.

## Reaction sequence 1
1) Pyruvate => (S)-2-Acetolactate. (S)-2-Acetolactate + CO2 <=> 2 Pyruvate (R00226, EC 2.2.1.6). Catalysed by acetolactate synthase I/II/III large subunit: I6I74_10310; acetolactate synthase I/III small subunit: ilvN (I6I74_10315).
2) (S)-2-Acetolactate <=> 3-Hydroxy-3-methyl-2-oxobutanoic acid (R05071, EC 1.1.1.86). Catalysed by ketol-acid reductoisomerase: ilvC (I6I74_10320).
3) 3-Hydroxy-3-methyl-2-oxobutanoic acid => (R)-2,3-Dihydroxy-3-methylbutanoate. (R)-2,3-Dihydroxy-3-methylbutanoate + NADP+ <=> 3-Hydroxy-3-methyl-2-oxobutanoic acid + NADPH + H+ (R04440, EC 1.1.1.86). Catalysed by ketol-acid reductoisomerase: ilvC.
- Alternative to steps 2-3: (S)-2-Acetolactate => (R)-2,3-Dihydroxy-3-methylbutanoate. (R)-2,3-Dihydroxy-3-methylbutanoate + NADP+ <=> (S)-2-Acetolactate + NADPH + H+ (R04439, EC 1.1.1.86). Catalysed by ketol-acid reductoisomerase: ilvC.
4) (R)-2,3-Dihydroxy-3-methylbutanoate => 3-Methyl-2-oxobutanoic acid. (R)-2,3-Dihydroxy-3-methylbutanoate <=> 3-Methyl-2-oxobutanoic acid + H2O (R04441, EC 4.2.1.9). Catalysed by dihydroxy-acid dehydratase: ilvD (I6I74_10300).
5) 3-Methyl-2-oxobutanoic acid <=> L-Valine. L-Valine + 2-Oxoglutarate <=> 3-Methyl-2-oxobutanoic acid + L-Glutamate (R01214, EC 2.6.1.42). Catalysed by branched-chain amino acid aminotransferase: I6I74_01540.
6) New starting compound: 2-Oxobutanoate => (S)-2-Aceto-2-hydroxybutanoate. Pyruvate + 2-Oxobutanoate <=> (S)-2-Aceto-2-hydroxybutanoate + CO2 (R08648, EC 2.2.1.6). Catalysed by acetolactate synthase I/II/III large subunit: I6I74_10310; acetolactate synthase I/III small subunit: ilvN.
7) (S)-2-Aceto-2-hydroxybutanoate <=> (R)-3-Hydroxy-3-methyl-2-oxopentanoate (R05069, EC 1.1.1.86). Catalysed by ketol-acid reductoisomerase: ilvC.
8) (R)-3-Hydroxy-3-methyl-2-oxopentanoate => (R)-2,3-Dihydroxy-3-methylpentanoate. (R)-2,3-Dihydroxy-3-methylpentanoate + NADP+ <=> (R)-3-Hydroxy-3-methyl-2-oxopentanoate + NADPH + H+ (R05068, EC 1.1.1.86). Catalysed by ketol-acid reductoisomerase: ilvC.
9) (R)-2,3-Dihydroxy-3-methylpentanoate => (S)-3-Methyl-2-oxopentanoic acid. (R)-2,3-Dihydroxy-3-methylpentanoate <=> (S)-3-Methyl-2-oxopentanoic acid + H2O (R05070, EC 4.2.1.9). Catalysed by dihydroxy-acid dehydratase: ilvD.
10) (S)-3-Methyl-2-oxopentanoic acid <=> L-Isoleucine. L-Isoleucine + 2-Oxoglutarate <=> (S)-3-Methyl-2-oxopentanoic acid + L-Glutamate (R02199, EC 2.6.1.42). Catalysed by branched-chain amino acid aminotransferase: I6I74_01540.

## Reaction sequence 2 (genes listed for only part of it)
1) L-Aspartate => 4-Phospho-L-aspartate. ATP + L-Aspartate <=> ADP + 4-Phospho-L-aspartate (R00480, EC 2.7.2.4). Catalysed by aspartate kinase: I6I74_06175.
2) 4-Phospho-L-aspartate => L-Aspartate 4-semialdehyde. L-Aspartate 4-semialdehyde + Orthophosphate + NADP+ <=> 4-Phospho-L-aspartate + NADPH + H+ (R02291, EC 1.2.1.11). Catalysed by aspartate-semialdehyde dehydrogenase: I6I74_06180.
3) L-Aspartate 4-semialdehyde => L-Homoserine. L-Homoserine + NAD+ <=> L-Aspartate 4-semialdehyde + NADH + H+ (R01773, EC 1.1.1.3). Catalysed by homoserine dehydrogenase: I6I74_09955. Alternatively: L-Homoserine + NADP+ <=> L-Aspartate 4-semialdehyde + NADPH + H+ (R01775, EC 1.1.1.3). Catalysed by homoserine dehydrogenase: I6I74_09955.
4) L-Homoserine => O-Succinyl-L-homoserine. Succinyl-CoA + L-Homoserine <=> CoA + O-Succinyl-L-homoserine (R01777, EC 2.3.1.46). Catalysed by homoserine O-acetyltransferase/O-succinyltransferase: I6I74_07625.
5) O-Succinyl-L-homoserine => L-Cystathionine. O-Succinyl-L-homoserine + L-Cysteine <=> L-Cystathionine + Succinate (R03260, EC 2.5.1.48). Catalysed by cystathionine gamma-synthase: I6I74_02775.
6) From the product of step 3: L-Homoserine => O-Phospho-L-homoserine. ATP + L-Homoserine <=> ADP + O-Phospho-L-homoserine (R01771, EC 2.7.1.39). Catalysed by homoserine kinase: I6I74_09960.
7) O-Phospho-L-homoserine => L-Cystathionine. Reaction R13363. No gene is listed for this step.
8) L-Cystathionine => L-Homocysteine. L-Cystathionine + H2O <=> L-Homocysteine + Ammonia + Pyruvate (R01286, EC 4.4.1.13). Catalysed by cysteine-S-conjugate beta-lyase: I6I74_02345.
9) L-Homocysteine => L-Methionine. 5-Methyltetrahydropteroyltri-L-glutamate + L-Homocysteine <=> Tetrahydropteroyltri-L-glutamate + L-Methionine (R04405, EC 2.1.1.14). Catalysed by 5-methyltetrahydropteroyltriglutamate--homocysteine methyltransferase: I6I74_01215, metE (I6I74_05420).

## Reaction sequence 3
1) 5-Phospho-alpha-D-ribose 1-diphosphate => 1-(5-Phospho-D-ribosyl)-ATP. 1-(5-Phospho-D-ribosyl)-ATP + Diphosphate <=> ATP + 5-Phospho-alpha-D-ribose 1-diphosphate (R01071, EC 2.4.2.17). Catalysed by ATP phosphoribosyltransferase: I6I74_11135.
2) 1-(5-Phospho-D-ribosyl)-ATP => Phosphoribosyl-AMP. 1-(5-Phospho-D-ribosyl)-ATP + H2O <=> Phosphoribosyl-AMP + Diphosphate (R04035, EC 3.6.1.31). Catalysed by phosphoribosyl-ATP pyrophosphohydrolase: I6I74_11140.
3) Phosphoribosyl-AMP => 5-(5-Phospho-D-ribosylaminoformimino)-1-(5-phosphoribosyl)-imidazole-4-carboxamide. Phosphoribosyl-AMP + H2O <=> 5-(5-Phospho-D-ribosylaminoformimino)-1-(5-phosphoribosyl)-imidazole-4-carboxamide (R04037, EC 3.5.4.19). Catalysed by phosphoribosyl-AMP cyclohydrolase: hisI (I6I74_01095).
4) 5-(5-Phospho-D-ribosylaminoformimino)-1-(5-phosphoribosyl)-imidazole-4-carboxamide <=> N-(5'-Phospho-D-1'-ribulosylformimino)-5-amino-1-(5''-phospho-D-ribosyl)-4-imidazolecarboxamide (R04640, EC 5.3.1.16). Catalysed by phosphoribosyl isomerase A: priA (I6I74_01110).
5) N-(5'-Phospho-D-1'-ribulosylformimino)-5-amino-1-(5''-phospho-D-ribosyl)-4-imidazolecarboxamide => D-erythro-1-(Imidazol-4-yl)glycerol 3-phosphate. N-(5'-Phospho-D-1'-ribulosylformimino)-5-amino-1-(5''-phospho-D-ribosyl)-4-imidazolecarboxamide + L-Glutamine <=> D-erythro-1-(Imidazol-4-yl)glycerol 3-phosphate + 1-(5'-Phosphoribosyl)-5-amino-4-imidazolecarboxamide + L-Glutamate (R04558, EC 4.3.2.10). Catalysed by imidazole glycerol-phosphate synthase subunit HisF: hisF (I6I74_01100); imidazole glycerol-phosphate synthase subunit HisH: hisH (I6I74_01115).
6) D-erythro-1-(Imidazol-4-yl)glycerol 3-phosphate => 3-(Imidazol-4-yl)-2-oxopropyl phosphate. D-erythro-1-(Imidazol-4-yl)glycerol 3-phosphate <=> 3-(Imidazol-4-yl)-2-oxopropyl phosphate + H2O (R03457, EC 4.2.1.19). Catalysed by imidazoleglycerol-phosphate dehydratase: hisB (I6I74_01130).
7) 3-(Imidazol-4-yl)-2-oxopropyl phosphate => L-Histidinol phosphate. L-Histidinol phosphate + 2-Oxoglutarate <=> 3-(Imidazol-4-yl)-2-oxopropyl phosphate + L-Glutamate (R03243, EC 2.6.1.9). Catalysed by histidinol-phosphate aminotransferase: I6I74_01135, hisC (I6I74_05955).
8) L-Histidinol phosphate => L-Histidinol. L-Histidinol phosphate + H2O <=> L-Histidinol + Orthophosphate (R03013, EC 3.1.3.15). Catalysed by histidinol-phosphatase: hisN (I6I74_08470).
9) L-Histidinol => L-Histidinal. L-Histidinol + NAD+ <=> L-Histidinal + NADH + H+ (R03012, EC 1.1.1.23). Catalysed by histidinol dehydrogenase: hisD (I6I74_01140).
10) L-Histidinal => L-Histidine. L-Histidinal + H2O + NAD+ <=> L-Histidine + NADH + H+ (R01163, EC 1.1.1.23). Catalysed by histidinol dehydrogenase: hisD.

## Reaction sequence 4
1) Chorismate => Anthranilate. Chorismate + Ammonia <=> Anthranilate + Pyruvate + H2O (R00985, EC 4.1.3.27). Catalysed by anthranilate synthase component I: I6I74_04690; anthranilate synthase component II: I6I74_04685. Alternatively: Chorismate + L-Glutamine <=> Anthranilate + Pyruvate + L-Glutamate (R00986, EC 4.1.3.27). Catalysed by anthranilate synthase component I: I6I74_04690; anthranilate synthase component II: I6I74_04685.
2) Anthranilate => N-(5-Phospho-D-ribosyl)anthranilate. N-(5-Phospho-D-ribosyl)anthranilate + Diphosphate <=> Anthranilate + 5-Phospho-alpha-D-ribose 1-diphosphate (R01073, EC 2.4.2.18). Catalysed by anthranilate phosphoribosyltransferase: trpD (I6I74_04680).
3) N-(5-Phospho-D-ribosyl)anthranilate <=> 1-(2-Carboxyphenylamino)-1-deoxy-D-ribulose 5-phosphate (R03509, EC 5.3.1.24). Catalysed by indole-3-glycerol phosphate synthase / phosphoribosylanthranilate isomerase: trpCF (I6I74_04675); phosphoribosyl isomerase A: priA.
4) 1-(2-Carboxyphenylamino)-1-deoxy-D-ribulose 5-phosphate => Indoleglycerol phosphate. 1-(2-Carboxyphenylamino)-1-deoxy-D-ribulose 5-phosphate <=> Indoleglycerol phosphate + CO2 + H2O (R03508, EC 4.1.1.48). Catalysed by indole-3-glycerol phosphate synthase: I6I74_01085; indole-3-glycerol phosphate synthase / phosphoribosylanthranilate isomerase: trpCF.
5) Indoleglycerol phosphate => L-Tryptophan. L-Serine + Indoleglycerol phosphate <=> L-Tryptophan + D-Glyceraldehyde 3-phosphate + H2O (R02722, EC 4.2.1.20). Catalysed by tryptophan synthase alpha chain: trpA (I6I74_04665); tryptophan synthase beta chain: trpB (I6I74_04670).

## Reaction sequence 5
1) Glycerone phosphate <=> D-Glyceraldehyde 3-phosphate. D-Glyceraldehyde 3-phosphate <=> Glycerone phosphate (R01015, EC 5.3.1.1). Catalysed by triosephosphate isomerase (TIM): I6I74_11380.
2) D-Glyceraldehyde 3-phosphate <=> 3-Phospho-D-glyceroyl phosphate. D-Glyceraldehyde 3-phosphate + Orthophosphate + NAD+ <=> 3-Phospho-D-glyceroyl phosphate + NADH + H+ (R01061, EC 1.2.1.12). Catalysed by glyceraldehyde 3-phosphate dehydrogenase (phosphorylating): I6I74_09175, gap (I6I74_11390).
3) 3-Phospho-D-glyceroyl phosphate <=> 3-Phospho-D-glycerate. ATP + 3-Phospho-D-glycerate <=> ADP + 3-Phospho-D-glyceroyl phosphate (R01512, EC 2.7.2.3). Catalysed by phosphoglycerate kinase: I6I74_11385.
4) 3-Phospho-D-glycerate <=> 2-Phospho-D-glycerate. 2-Phospho-D-glycerate <=> 3-Phospho-D-glycerate (R01518, EC 5.4.2.11). Catalysed by 2,3-bisphosphoglycerate-dependent phosphoglycerate mutase: I6I74_06575.
5) 2-Phospho-D-glycerate <=> Phosphoenolpyruvate. 2-Phospho-D-glycerate <=> Phosphoenolpyruvate + H2O (R00658, EC 4.2.1.11). Catalysed by enolase 1/2/3: eno (I6I74_09290).
6) Phosphoenolpyruvate => Pyruvate. ATP + Pyruvate <=> ADP + Phosphoenolpyruvate (R00200, EC 2.7.1.40). Catalysed by pyruvate kinase: pyk (I6I74_01075).

## Reaction sequence 6
1) D-Fructose 6-phosphate + D-Glyceraldehyde 3-phosphate <=> D-Erythrose 4-phosphate + D-Xylulose 5-phosphate (R01067, EC 2.2.1.1). Catalysed by transketolase: I6I74_11350.
2) D-Erythrose 4-phosphate + D-Fructose 6-phosphate <=> Sedoheptulose 7-phosphate + D-Glyceraldehyde 3-phosphate. Sedoheptulose 7-phosphate + D-Glyceraldehyde 3-phosphate <=> D-Erythrose 4-phosphate + D-Fructose 6-phosphate (R08575, EC 2.2.1.2). Catalysed by transaldolase: tal (I6I74_11355).
3) Sedoheptulose 7-phosphate + D-Glyceraldehyde 3-phosphate <=> D-Ribose 5-phosphate + D-Xylulose 5-phosphate (R01641, EC 2.2.1.1). Catalysed by transketolase: I6I74_11350.
4) D-Xylulose 5-phosphate <=> D-Ribulose 5-phosphate. D-Ribulose 5-phosphate <=> D-Xylulose 5-phosphate (R01529, EC 5.1.3.1). Catalysed by ribulose-phosphate 3-epimerase: rpe (I6I74_11445).
5) D-Ribulose 5-phosphate <=> D-Ribose 5-phosphate. D-Ribose 5-phosphate <=> D-Ribulose 5-phosphate (R01056, EC 5.3.1.6). Catalysed by ribose 5-phosphate isomerase B: I6I74_02715.

## Reaction sequence 7
1) 3-Phospho-D-glycerate <=> 3-Phosphonooxypyruvate. 3-Phospho-D-glycerate + NAD+ <=> 3-Phosphonooxypyruvate + NADH + H+ (R01513, EC 1.1.1.95). Catalysed by D-3-phosphoglycerate dehydrogenase / 2-oxoglutarate reductase: I6I74_10335.
2) 3-Phosphonooxypyruvate <=> O-Phospho-L-serine. O-Phospho-L-serine + 2-Oxoglutarate <=> 3-Phosphonooxypyruvate + L-Glutamate (R04173, EC 2.6.1.52). Catalysed by phosphoserine aminotransferase: serC (I6I74_08625).
3) O-Phospho-L-serine => L-Serine. O-Phospho-L-serine + H2O <=> L-Serine + Orthophosphate (R00582, EC 3.1.3.3). Catalysed by phosphoserine phosphatase: serB (I6I74_03010).

## Reaction sequence 8
1) Oxaloacetate + Acetyl-CoA => Citrate. Citrate + CoA <=> Acetyl-CoA + H2O + Oxaloacetate (R00351, EC 2.3.3.1). Catalysed by citrate synthase: I6I74_08630.
2) Citrate => Isocitrate. Citrate <=> cis-Aconitate + H2O (R01325, EC 4.2.1.3). Catalysed by aconitate hydratase: I6I74_11230. Then: Isocitrate <=> cis-Aconitate + H2O (R01900, EC 4.2.1.3). Catalysed by aconitate hydratase: I6I74_11230. Alternatively: Citrate <=> Isocitrate (R01324, EC 4.2.1.3). Catalysed by aconitate hydratase: I6I74_11230.
3) Isocitrate => 2-Oxoglutarate. Isocitrate + NADP+ <=> Oxalosuccinate + NADPH + H+ (R01899, EC 1.1.1.42). Catalysed by isocitrate dehydrogenase: I6I74_07655. Then: Oxalosuccinate <=> 2-Oxoglutarate + CO2 (R00268, EC 1.1.1.42). Catalysed by isocitrate dehydrogenase: I6I74_07655. Alternatively: Isocitrate + NADP+ <=> 2-Oxoglutarate + CO2 + NADPH + H+ (R00267, EC 1.1.1.42). Catalysed by isocitrate dehydrogenase: I6I74_07655.

## Reaction sequence 9
1) L-Glutamate => L-Glutamyl 5-phosphate. ATP + L-Glutamate <=> ADP + L-Glutamyl 5-phosphate (R00239, EC 2.7.2.11). Catalysed by glutamate 5-kinase: I6I74_02535.
2) L-Glutamyl 5-phosphate => L-Glutamate 5-semialdehyde. L-Glutamate 5-semialdehyde + Orthophosphate + NADP+ <=> L-Glutamyl 5-phosphate + NADPH + H+ (R03313, EC 1.2.1.41). Catalysed by glutamate-5-semialdehyde dehydrogenase: I6I74_02520.
3) L-Glutamate 5-semialdehyde => (S)-1-Pyrroline-5-carboxylate. L-Glutamate 5-semialdehyde <=> (S)-1-Pyrroline-5-carboxylate + H2O (R03314). Non-enzymatic.
4) (S)-1-Pyrroline-5-carboxylate => L-Proline. L-Proline + NADP+ <=> (S)-1-Pyrroline-5-carboxylate + NADPH + H+ (R01251, EC 1.5.1.2). Catalysed by pyrroline-5-carboxylate reductase: proC (I6I74_06610).

## Reaction sequence 10
1) Carbamoyl phosphate + L-Ornithine => L-Citrulline. Carbamoyl phosphate + L-Ornithine <=> Orthophosphate + L-Citrulline (R01398, EC 2.1.3.3). Catalysed by ornithine carbamoyltransferase: argF (I6I74_10670).
2) L-Citrulline + L-Aspartate => N-(L-Arginino)succinate. ATP + L-Citrulline + L-Aspartate <=> AMP + Diphosphate + N-(L-Arginino)succinate (R01954, EC 6.3.4.5). Catalysed by argininosuccinate synthase: I6I74_10680.
3) N-(L-Arginino)succinate => L-Arginine + Fumarate. N-(L-Arginino)succinate <=> Fumarate + L-Arginine (R01086, EC 4.3.2.1). Catalysed by argininosuccinate lyase: argH (I6I74_10685).

## Reaction sequence 11
1) L-Serine => O-Acetyl-L-serine. L-Serine + Acetyl-CoA <=> O-Acetyl-L-serine + CoA (R00586, EC 2.3.1.30). Catalysed by serine O-acetyltransferase: cysE (I6I74_03200).
2) O-Acetyl-L-serine + Hydrogen sulfide => L-Cysteine. O-Acetyl-L-serine + Hydrogen sulfide <=> L-Cysteine + Acetate (R00897, EC 2.5.1.47). Catalysed by cysteine synthase: cysK (I6I74_03195).

## Reaction sequence 12 (genes listed for only part of it)
1) L-Aspartate => 4-Phospho-L-aspartate. Reaction R00480 (I6I74_06175), as in step 1 of reaction sequence 2.
2) 4-Phospho-L-aspartate => L-Aspartate 4-semialdehyde. Reaction R02291 (I6I74_06180), as in step 2 of reaction sequence 2.
3) L-Aspartate 4-semialdehyde => (2S,4S)-4-Hydroxy-2,3,4,5-tetrahydrodipicolinate. L-Aspartate 4-semialdehyde + Pyruvate <=> (2S,4S)-4-Hydroxy-2,3,4,5-tetrahydrodipicolinate + H2O (R10147, EC 4.3.3.7). Catalysed by 4-hydroxy-tetrahydrodipicolinate synthase: dapA (I6I74_00580).
4) (2S,4S)-4-Hydroxy-2,3,4,5-tetrahydrodipicolinate => 2,3,4,5-Tetrahydrodipicolinate. 2,3,4,5-Tetrahydrodipicolinate + NAD+ + H2O <=> (2S,4S)-4-Hydroxy-2,3,4,5-tetrahydrodipicolinate + NADH + H+ (R04198, EC 1.17.1.8). Catalysed by 4-hydroxy-tetrahydrodipicolinate reductase: I6I74_00590. Alternatively: 2,3,4,5-Tetrahydrodipicolinate + NADP+ + H2O <=> (2S,4S)-4-Hydroxy-2,3,4,5-tetrahydrodipicolinate + NADPH + H+ (R04199, EC 1.17.1.8). Catalysed by 4-hydroxy-tetrahydrodipicolinate reductase: I6I74_00590.
5) 2,3,4,5-Tetrahydrodipicolinate => N-Succinyl-2-L-amino-6-oxoheptanedioate. Succinyl-CoA + 2,3,4,5-Tetrahydrodipicolinate + H2O <=> CoA + N-Succinyl-2-L-amino-6-oxoheptanedioate (R04365, EC 2.3.1.117). Catalysed by 2,3,4,5-tetrahydropyridine-2,6-dicarboxylate N-succinyltransferase: dapD (I6I74_09665).
6) N-Succinyl-2-L-amino-6-oxoheptanedioate => N-Succinyl-LL-2,6-diaminoheptanedioate. Reaction R04475. No gene is listed for this step.
7) N-Succinyl-LL-2,6-diaminoheptanedioate => LL-2,6-Diaminoheptanedioate. N-Succinyl-LL-2,6-diaminoheptanedioate + H2O <=> Succinate + LL-2,6-Diaminoheptanedioate (R02734, EC 3.5.1.18). Catalysed by succinyl-diaminopimelate desuccinylase: I6I74_09675.
8) LL-2,6-Diaminoheptanedioate <=> meso-2,6-Diaminoheptanedioate (R02735, EC 5.1.1.7). Catalysed by diaminopimelate epimerase: I6I74_00470.
9) meso-2,6-Diaminoheptanedioate => L-Lysine. meso-2,6-Diaminoheptanedioate <=> L-Lysine + CO2 (R00451, EC 4.1.1.20). Catalysed by diaminopimelate decarboxylase: I6I74_06910, lysA (I6I74_09950).

## Reaction sequence 13 (genes listed for only part of it)
1) Phosphoenolpyruvate + D-Erythrose 4-phosphate => 2-Dehydro-3-deoxy-D-arabino-heptonate 7-phosphate. Phosphoenolpyruvate + D-Erythrose 4-phosphate + H2O <=> 2-Dehydro-3-deoxy-D-arabino-heptonate 7-phosphate + Orthophosphate (R01826, EC 2.5.1.54). Catalysed by 3-deoxy-7-phosphoheptulonate synthase: I6I74_01445.
2) 2-Dehydro-3-deoxy-D-arabino-heptonate 7-phosphate => 3-Dehydroquinate. 2-Dehydro-3-deoxy-D-arabino-heptonate 7-phosphate <=> 3-Dehydroquinate + Orthophosphate (R03083, EC 4.2.3.4). Catalysed by 3-dehydroquinate synthase: I6I74_11565.
3) 3-Dehydroquinate => 3-Dehydroshikimate. 3-Dehydroquinate <=> 3-Dehydroshikimate + H2O (R03084, EC 4.2.1.10). Catalysed by 3-dehydroquinate dehydratase II: aroQ (I6I74_11560).
4) 3-Dehydroshikimate => Shikimate. Reaction R02413. No gene is listed for this step.
5) Shikimate => Shikimate 3-phosphate. ATP + Shikimate <=> ADP + Shikimate 3-phosphate (R02412, EC 2.7.1.71). Catalysed by shikimate kinase: I6I74_11570.
6) Shikimate 3-phosphate => 5-O-(1-Carboxyvinyl)-3-phosphoshikimate. Phosphoenolpyruvate + Shikimate 3-phosphate <=> Orthophosphate + 5-O-(1-Carboxyvinyl)-3-phosphoshikimate (R03460, EC 2.5.1.19). Catalysed by 3-phosphoshikimate 1-carboxyvinyltransferase: aroA (I6I74_08310).
7) 5-O-(1-Carboxyvinyl)-3-phosphoshikimate => Chorismate. 5-O-(1-Carboxyvinyl)-3-phosphoshikimate <=> Chorismate + Orthophosphate (R01714, EC 4.2.3.5). Catalysed by chorismate synthase: aroC (I6I74_11575).

## Reaction sequence 14
1) Chorismate <=> Prephenate (R01715, EC 5.4.99.5). Catalysed by chorismate mutase: I6I74_08800.
2) Prephenate => Phenylpyruvate. Prephenate <=> Phenylpyruvate + H2O + CO2 (R01373, EC 4.2.1.51). Catalysed by prephenate dehydratase: pheA (I6I74_04540).
3) Phenylpyruvate => L-Phenylalanine. L-Phenylalanine + 2-Oxoglutarate <=> Phenylpyruvate + L-Glutamate (R00694, EC 2.6.1.9). Catalysed by histidinol-phosphate aminotransferase: I6I74_01135, hisC.

## Reaction sequence 15
1) Chorismate => Prephenate. Reaction R01715 (I6I74_08800), as in step 1 of reaction sequence 14.
2) Prephenate => 3-(4-Hydroxyphenyl)pyruvate. Prephenate + NAD+ <=> 3-(4-Hydroxyphenyl)pyruvate + CO2 + NADH + H+ (R01728, EC 1.3.1.12). Catalysed by prephenate dehydrogenase: I6I74_06030.
3) 3-(4-Hydroxyphenyl)pyruvate => L-Tyrosine. L-Tyrosine + 2-Oxoglutarate <=> 3-(4-Hydroxyphenyl)pyruvate + L-Glutamate (R00734, EC 2.6.1.9). Catalysed by histidinol-phosphate aminotransferase: I6I74_01135, hisC.

## Reaction sequence 16 (genes listed for only part of it)
1) Pyruvate => (R)-2-Methylmalate. Reaction R07399. No gene is listed for this step.
2) (R)-2-Methylmalate => 2-Methylmaleate. (R)-2-Methylmalate <=> 2-Methylmaleate + H2O (R03896, EC 4.2.1.35). Catalysed by 3-isopropylmalate/(R)-2-methylmalate dehydratase large subunit: leuC (I6I74_10435); 3-isopropylmalate/(R)-2-methylmalate dehydratase small subunit: leuD (I6I74_10440).
3) 2-Methylmaleate => D-erythro-3-Methylmalate. 2-Methylmaleate + H2O <=> D-erythro-3-Methylmalate (R03898, EC 4.2.1.35). Catalysed by 3-isopropylmalate/(R)-2-methylmalate dehydratase large subunit: leuC; 3-isopropylmalate/(R)-2-methylmalate dehydratase small subunit: leuD.
4) D-erythro-3-Methylmalate => 2-Oxobutanoate. 2-Oxobutanoate + CO2 + NADH + H+ <=> D-erythro-3-Methylmalate + NAD+ (R00994, EC 1.1.1.85). Catalysed by 3-isopropylmalate dehydrogenase: I6I74_10340.

## Reaction sequence 17 (genes listed for only part of it)
1) L-Methionine => S-Adenosyl-L-methionine. Orthophosphate + Diphosphate + S-Adenosyl-L-methionine <=> ATP + L-Methionine + H2O (R00177, EC 2.5.1.6). Catalysed by S-adenosylmethionine synthetase: I6I74_11470.
2) S-Adenosyl-L-methionine => S-Adenosyl-L-homocysteine. Reaction R10404. No gene is listed for this step.
3) S-Adenosyl-L-homocysteine => S-Ribosyl-L-homocysteine. S-Adenosyl-L-homocysteine + H2O <=> S-Ribosyl-L-homocysteine + Adenine (R00194, EC 3.2.2.9). Catalysed by adenosylhomocysteine nucleosidase: I6I74_04165.
4) S-Ribosyl-L-homocysteine => L-Homocysteine. S-Ribosyl-L-homocysteine <=> (S)-4,5-Dihydroxypentane-2,3-dione + L-Homocysteine (R01291, EC 4.4.1.21). Catalysed by S-ribosylhomocysteine lyase: I6I74_06540.
5) L-Homocysteine => L-Cystathionine. Reaction R10305. No gene is listed for this step.
6) L-Cystathionine => L-Cysteine. Reaction R01001. No gene is listed for this step.

## Reaction sequence 18 (genes listed for only part of it)
1) D-Ribulose 5-phosphate + Formaldehyde <=> D-arabino-Hex-3-ulose 6-phosphate. Reaction R05338. No gene is listed for this step.
2) D-arabino-Hex-3-ulose 6-phosphate <=> D-Fructose 6-phosphate. Reaction R05339. No gene is listed for this step.
3) D-Fructose 6-phosphate <=> D-Fructose 1,6-bisphosphate. ATP + D-Fructose 6-phosphate <=> ADP + D-Fructose 1,6-bisphosphate (R00756, EC 2.7.1.11). Catalysed by ATP-dependent phosphofructokinase / diphosphate-dependent phosphofructokinase: I6I74_10235.
4) D-Fructose 1,6-bisphosphate <=> D-Glyceraldehyde 3-phosphate. D-Fructose 1,6-bisphosphate <=> Glycerone phosphate + D-Glyceraldehyde 3-phosphate (R01068, EC 4.1.2.13). Catalysed by fructose-bisphosphate aldolase, class II: fbaA (I6I74_04050).

## Further reactions
- L-Glutamate => N-Acetyl-L-glutamate. Acetyl-CoA + L-Glutamate <=> CoA + N-Acetyl-L-glutamate (R00259, EC 2.3.1.1). Catalysed by N-acetylglutamate synthase: I6I74_03835.
- L-Threonine => 2-Oxobutanoate. L-Threonine <=> 2-Oxobutanoate + Ammonia (R00996, EC 4.3.1.19). Catalysed by threonine dehydratase: ilvA (I6I74_01200).
- O-Phospho-L-homoserine => L-Threonine. O-Phospho-L-homoserine + H2O <=> L-Threonine + Orthophosphate (R01466, EC 4.2.3.1). Catalysed by threonine synthase: I6I74_01645.
- L-Arogenate => L-Phenylalanine. L-Arogenate <=> L-Phenylalanine + H2O + CO2 (R00691, EC 4.2.1.51). Catalysed by prephenate dehydratase: pheA.
- D-Ribose 5-phosphate => 5-Phospho-alpha-D-ribose 1-diphosphate. ATP + D-Ribose 5-phosphate <=> AMP + 5-Phospho-alpha-D-ribose 1-diphosphate (R01049, EC 2.7.6.1). Catalysed by ribose-phosphate pyrophosphokinase: I6I74_09245.
- Pyruvate => Oxaloacetate. ATP + Pyruvate + HCO3- <=> ADP + Orthophosphate + Oxaloacetate (R00344, EC 6.4.1.1). Catalysed by pyruvate carboxylase: I6I74_07785.
- 3-Methyl-2-oxobutanoic acid => alpha-Isopropylmalate. alpha-Isopropylmalate + CoA <=> Acetyl-CoA + 3-Methyl-2-oxobutanoic acid + H2O (R01213, EC 2.3.3.13). Catalysed by 2-isopropylmalate synthase: leuA (I6I74_06160).
- alpha-Isopropylmalate => (2R,3S)-3-Isopropylmalate. (2R,3S)-3-Isopropylmalate <=> alpha-Isopropylmalate (R10170, EC 4.2.1.33). Catalysed by 3-isopropylmalate/(R)-2-methylmalate dehydratase large subunit: leuC; 3-isopropylmalate/(R)-2-methylmalate dehydratase small subunit: leuD.
- (2R,3S)-3-Isopropylmalate => 4-Methyl-2-oxopentanoate. (2R,3S)-3-Isopropylmalate + NAD+ <=> 4-Methyl-2-oxopentanoate + CO2 + NADH + H+ (R10052, EC 1.1.1.85). Catalysed by 3-isopropylmalate dehydrogenase: I6I74_10340.
- L-Aspartate => L-Asparagine. ATP + L-Aspartate + L-Glutamine + H2O <=> AMP + Diphosphate + L-Asparagine + L-Glutamate (R00578, EC 6.3.5.4). Catalysed by asparagine synthase (glutamine-hydrolysing): asnB (I6I74_01520).
- L-Glutamate => L-Glutamine. ATP + L-Glutamate + Ammonia <=> ADP + Orthophosphate + L-Glutamine (R00253, EC 6.3.1.2). Catalysed by glutamine synthetase: glnA (I6I74_01605), I6I74_01680.
- Glycine <=> L-Serine. 5,10-Methylenetetrahydrofolate + Glycine + H2O <=> Tetrahydrofolate + L-Serine (R00945, EC 2.1.2.1). Catalysed by glycine hydroxymethyltransferase: I6I74_09385.
- L-Serine => Pyruvate. L-Serine <=> Pyruvate + Ammonia (R00220, EC 4.3.1.17, 4.3.1.19). Catalysed by L-serine dehydratase: I6I74_00040, I6I74_00340; threonine dehydratase: ilvA.
- L-Ornithine => L-Proline. L-Ornithine <=> L-Proline + Ammonia (R00671, EC 4.3.1.12). Catalysed by ornithine cyclodeaminase: I6I74_10695.
- 2-Oxoglutarate <=> L-Glutamate. L-Alanine + 2-Oxoglutarate <=> Pyruvate + L-Glutamate (R00258, EC 2.6.1.2). Catalysed by alanine-synthesizing transaminase: I6I74_04245.
- (S)-1-Pyrroline-5-carboxylate => L-Proline. L-Proline + NAD+ <=> (S)-1-Pyrroline-5-carboxylate + NADH + H+ (R01248, EC 1.5.1.2). Catalysed by pyrroline-5-carboxylate reductase: proC.
- O-Phospho-L-serine => L-Cysteine. O-Phospho-L-serine + Hydrogen sulfide <=> L-Cysteine + Orthophosphate (R07274, EC 2.5.1.47). Catalysed by cysteine synthase: cysK.
- L-Histidinol => L-Histidine. L-Histidinol + 2 NAD+ + H2O <=> L-Histidine + 2 NADH + 2 H+ (R01158, EC 1.1.1.23). Catalysed by histidinol dehydrogenase: hisD.
- L-Leucine <=> 4-Methyl-2-oxopentanoate. L-Leucine + 2-Oxoglutarate <=> 4-Methyl-2-oxopentanoate + L-Glutamate (R01090, EC 2.6.1.42). Catalysed by branched-chain amino acid aminotransferase: I6I74_01540.

Name of this pathway: Biosynthesis of amino acids - Corynebacterium tuberculostearicum
KEGG pathway ctub01230
Class: Pathway map

This map presents a modular architecture of the biosynthesis pathways of twenty amino acids, which may be viewed as consisting of the core part and its extensions. The core part is the KEGG module for conversion of three-carbon compounds from glyceraldehyde-3P to pyruvate, together with the pathways around serine and glycine. This KEGG module is the most conserved one in the KEGG MODULE database and is found in almost all the completely sequenced genomes. The extensions are the pathways containing the reaction modules RM001, RM033, RM032, and RM002 for biosynthesis of branched-chain amino acids (left) and basic amino acids (bottom), and the pathways for biosynthesis of histidine and aromatic amino acids (top right). It is interesting to note that the so-called essential amino acids that cannot be synthesized in human and other organisms generally appear in these extensions. Furthermore, the bottom extension of basic amino acids appears to be most divergent containing multiple pathways for lysine biosynthesis and multiple gene sets for arginine biosynthesis.

## Modules complete in this genome
- Valine/isoleucine biosynthesis, pyruvate => valine / 2-oxobutanoate => isoleucine (M00019)
- Serine biosynthesis, glycerate-3P => serine (M00020)
- Cysteine biosynthesis, serine => cysteine (M00021)
- Tryptophan biosynthesis, chorismate => tryptophan (M00023)
- Histidine biosynthesis, PRPP => histidine (M00026)
- Citrate cycle, first carbon oxidation, oxaloacetate => 2-oxoglutarate (M00010)
- Glycolysis, core module involving three-carbon compounds (M00002)
- PRPP biosynthesis, ribose-5P => PRPP (M00005)
- Pentose phosphate pathway, non-oxidative phase, fructose-6P => ribose-5P (M00007)
- Proline biosynthesis, glutamate => proline (M00015)
- Methionine biosynthesis, aspartate => homoserine => methionine (M00017)
- Threonine biosynthesis, aspartate => homoserine => threonine (M00018)
- Isoleucine biosynthesis, threonine => 2-oxobutanoate => isoleucine (M00570)
- Leucine biosynthesis, 2-oxoisovalerate => 2-oxoisocaproate (M00432)
- Arginine biosynthesis, ornithine => arginine (M00844)
